Path2Models BMID000000142684: Tropane, piperidine and pyridine alkaloid biosynthesis
Organism: Desulfosporosinus acidiphilus (strain DSM 22704 / JCM 16185 / SJ4)
2 reactions and 2 genes.
The model assigns no subsystems; reactions are grouped by the KEGG pathway of their KEGG reaction, so a group may be only a fragment of its pathway. Arrows are two-way because the pipeline did not curate directions.

1. L-Phenylalanine:2-oxoglutarate aminotransferase, EC 2.6.1.1, 2.6.1.24, 2.6.1.42, 2.6.1.5, 2.6.1.57, 2.6.1.58, 2.6.1.60, 2.6.1.7, 2.6.1.9
   2-oxoglutarate + L-phenylalanine ⇌ keto-phenylpyruvate + L-glutamate  (intracellular)
   Genes: Desaci_0930 or Desaci_2207

2. L-phenylalanine:pyruvate aminotransferase, EC 2.6.1.58
   pyruvate + L-phenylalanine ⇌ keto-phenylpyruvate + L-alanine zwitterion  (intracellular)
   Genes: Desaci_0930 or Desaci_2207